A KEGG organism pathway
Organism: Trichosporon asahii var. asahii (Eukaryotes > Fungi > Basidiomycetes > Tremellomycetes) (part 2 of 2)
Projected from a reference pathway through KEGG orthologs, so not all of it need apply to this organism.

[Further reactions]
* L-Glutamate <=> L-Glutamyl-tRNA(Glu). tRNA(Glu) + L-Glutamate + ATP <=> L-Glutamyl-tRNA(Glu) + Diphosphate + AMP (R05578, EC 6.1.1.17). Catalysed by glutamyl-tRNA synthetase: A1Q1_00489, A1Q1_04505.
* (S)-4-Amino-5-oxopentanoate <=> 5-Aminolevulinate. 5-Aminolevulinate <=> (S)-4-Amino-5-oxopentanoate (R02272, EC 5.4.3.8). Catalysed by glutamate-1-semialdehyde 2,1-aminomutase: A1Q1_01538.
* 5-Aminolevulinate <=> Porphobilinogen. 2 5-Aminolevulinate <=> Porphobilinogen + 2 H2O (R00036, EC 4.2.1.24). Catalysed by porphobilinogen synthase: A1Q1_06070.
* Porphobilinogen <=> Hydroxymethylbilane. 4 Porphobilinogen + H2O <=> Hydroxymethylbilane + 4 Ammonia (R00084, EC 2.5.1.61). Catalysed by hydroxymethylbilane synthase: A1Q1_03899, A1Q1_03900.
* Hydroxymethylbilane <=> Uroporphyrinogen III. Hydroxymethylbilane <=> Uroporphyrinogen III + H2O (R03165, EC 4.2.1.75). Catalysed by uroporphyrinogen-III synthase: A1Q1_01365.
* Precorrin 2 <=> Sirohydrochlorin. Precorrin 2 + NAD+ <=> Sirohydrochlorin + NADH + H+ (R03947, EC 1.3.1.76). Catalysed by precorrin-2 dehydrogenase / sirohydrochlorin ferrochelatase: A1Q1_04432.
* Isocitrate <=> Glyoxylate. Isocitrate <=> Succinate + Glyoxylate (R00479, EC 4.1.3.1). Catalysed by isocitrate/methylisocitrate lyase: A1Q1_01931.
* Isocitrate <=> 2-Oxoglutarate. Isocitrate + NAD+ <=> 2-Oxoglutarate + CO2 + NADH + H+ (R00709, EC 1.1.1.41). Catalysed by isocitrate dehydrogenase (NAD+): A1Q1_00368, A1Q1_02074.
* 3-Phospho-D-glycerate <=> 3-Phosphonooxypyruvate. 3-Phospho-D-glycerate + NAD+ <=> 3-Phosphonooxypyruvate + NADH + H+ (R01513, EC 1.1.1.95). Catalysed by D-3-phosphoglycerate dehydrogenase / 2-oxoglutarate reductase: A1Q1_03193.
* D-Fructose 6-phosphate <=> D-Erythrose 4-phosphate. D-Fructose 6-phosphate + Orthophosphate <=> Acetyl phosphate + D-Erythrose 4-phosphate + H2O (R00761, EC 4.1.2.22). Catalysed by xylulose-5-phosphate/fructose-6-phosphate phosphoketolase: A1Q1_04594.
* D-Ribose 5-phosphate <=> 5-Phospho-alpha-D-ribose 1-diphosphate. ATP + D-Ribose 5-phosphate <=> AMP + 5-Phospho-alpha-D-ribose 1-diphosphate (R01049, EC 2.7.6.1). Catalysed by ribose-phosphate pyrophosphokinase: A1Q1_04580, A1Q1_07668.
* L-Pipecolate <=> (S)-2,3,4,5-Tetrahydropyridine-2-carboxylate. L-Pipecolate + Oxygen <=> (S)-2,3,4,5-Tetrahydropyridine-2-carboxylate + Hydrogen peroxide (R02204, EC 1.5.3.7). Catalysed by sarcosine oxidase / L-pipecolate oxidase: A1Q1_03372, A1Q1_06447, A1Q1_07975.
* L-2-Aminoadipate 6-semialdehyde <=> L-2-Aminoadipate. L-2-Aminoadipate 6-semialdehyde + NAD+ + H2O <=> L-2-Aminoadipate + NADH + H+ (R03102, EC 1.2.1.31). Catalysed by aldehyde dehydrogenase family 7 member A1: A1Q1_08027.
* L-2-Aminoadipate 6-semialdehyde <=> L-2-Aminoadipate. L-2-Aminoadipate 6-semialdehyde + NADP+ + H2O <=> L-2-Aminoadipate + NADPH + H+ (R03103, EC 1.2.1.31). Catalysed by aldehyde dehydrogenase family 7 member A1: A1Q1_08027.
* Hydrogen sulfide + O-Acetyl-L-serine <=> Acetate + L-Cysteine. O-Acetyl-L-serine + Hydrogen sulfide <=> L-Cysteine + Acetate (R00897, EC 2.5.1.47). Catalysed by cysteine synthase: A1Q1_02833, A1Q1_04494; O-acetylhomoserine/O-acetylserine sulfhydrylase: A1Q1_04020.
* L-Serine <=> 5,10-Methylenetetrahydromethanopterin. L-Serine + 5,6,7,8-Tetrahydromethanopterin <=> 5,10-Methylenetetrahydromethanopterin + Glycine + H2O (R09099, EC 2.1.2.1). Catalysed by glycine hydroxymethyltransferase: A1Q1_05909.
* 2-Phospho-D-glycerate <=> 3-Phospho-D-glycerate (R01518, EC 5.4.2.12). Catalysed by 2,3-bisphosphoglycerate-independent phosphoglycerate mutase: A1Q1_04942.
* alpha-D-Glucose 6-phosphate <=> beta-D-Fructose 6-phosphate (R02740, EC 5.3.1.9). Catalysed by glucose-6-phosphate isomerase: A1Q1_08228.
* Phenylacetic acid <=> 2-Hydroxyphenylacetate. Phenylacetic acid + [Reduced NADPH---hemoprotein reductase] + Oxygen <=> 2-Hydroxyphenylacetate + [Oxidized NADPH---hemoprotein reductase] + H2O (R05487, EC 1.14.14.54). Catalysed by phenylacetate 2-hydroxylase: A1Q1_06336.
* Homogentisate <=> 4-Maleylacetoacetate. Homogentisate + Oxygen <=> 4-Maleylacetoacetate (R02519, EC 1.13.11.5). Catalysed by homogentisate 1,2-dioxygenase: A1Q1_01421, A1Q1_06335.
* 4-Maleylacetoacetate <=> 4-Fumarylacetoacetate (R03181, EC 5.2.1.2). Catalysed by maleylacetoacetate isomerase: A1Q1_06339.
* Benzoate <=> 4-Hydroxybenzoate. Benzoate + [Reduced NADPH---hemoprotein reductase] + Oxygen <=> 4-Hydroxybenzoate + [Oxidized NADPH---hemoprotein reductase] + H2O (R01295, EC 1.14.14.92). Catalysed by benzoate 4-monooxygenase: A1Q1_06680.
* Formate <=> CO2. Formate + NAD+ <=> H+ + CO2 + NADH (R00519, EC 1.17.1.9). Catalysed by formate dehydrogenase: A1Q1_02119.
* 2,3-Dihydroxybenzoate <=> Catechol. 2,3-Dihydroxybenzoate <=> Catechol + CO2 (R00821, EC 4.1.1.46). Catalysed by 2,3-dihydroxybenzoate decarboxylase: A1Q1_00374.
* S-(Hydroxymethyl)glutathione <=> S-Formylglutathione. S-(Hydroxymethyl)glutathione + NAD+ <=> S-Formylglutathione + NADH + H+ (R06983, EC 1.1.1.284). Catalysed by S-(hydroxymethyl)glutathione dehydrogenase / alcohol dehydrogenase: A1Q1_00023.
* S-Formylglutathione <=> Formate. S-Formylglutathione + H2O <=> Formate + Glutathione (R00527, EC 3.1.2.12). Catalysed by S-formylglutathione hydrolase: A1Q1_01022.
* 5-Methyltetrahydrofolate <=> 5,10-Methylenetetrahydrofolate. 5-Methyltetrahydrofolate + NADP+ <=> 5,10-Methylenetetrahydrofolate + NADPH + H+ (R01224, EC 1.5.1.53). Catalysed by methylenetetrahydrofolate reductase (NADPH): A1Q1_00789, A1Q1_04951.
* D-Gluconic acid <=> 6-Phospho-D-gluconate. ATP + D-Gluconic acid <=> ADP + 6-Phospho-D-gluconate (R01737, EC 2.7.1.12). Catalysed by gluconokinase: A1Q1_01371.
* 2-Dehydro-3-deoxy-D-gluconate <=> (4S)-4,6-Dihydroxy-2,5-dioxohexanoate. 2-Dehydro-3-deoxy-D-gluconate + NAD+ <=> (4S)-4,6-Dihydroxy-2,5-dioxohexanoate + NADH + H+ (R01542, EC 1.1.1.127). Catalysed by 2-dehydro-3-deoxy-D-gluconate 5-dehydrogenase: A1Q1_03986, A1Q1_06838.
* Urate <=> 5-Hydroxyisourate. Urate + Oxygen + H2O <=> 5-Hydroxyisourate + Hydrogen peroxide (R02106, EC 1.7.3.3). Catalysed by urate oxidase: A1Q1_03024.
* (S)-Allantoin <=> Allantoate. (S)-Allantoin + H2O <=> Allantoate (R02425, EC 3.5.2.5). Catalysed by allantoinase: A1Q1_02279.
* Allantoate <=> (S)-Ureidoglycolate + Urea. Allantoate + H2O <=> (S)-Ureidoglycolate + Urea (R02422, EC 3.5.3.4). Catalysed by allantoicase: A1Q1_02037.
* Urea <=> Cyanamide. Urea <=> Cyanamide + H2O (R00778, EC 4.2.1.69). Catalysed by cyanamide hydratase: A1Q1_00383.
* Urea <=> HCO3- + Ammonia. Urea + 2 H2O <=> HCO3- + 2 Ammonia (R13420, EC 3.5.1.5). Catalysed by urease: A1Q1_05514.
* Ammonia <=> L-Glutamine. ATP + L-Glutamate + Ammonia <=> ADP + Orthophosphate + L-Glutamine (R00253, EC 6.3.1.2). Catalysed by glutamine synthetase: A1Q1_01894, A1Q1_04498.
* 1,3,7-Trimethyluric acid <=> 3,6,8-Trimethylallantoin. 1,3,7-Trimethyluric acid + Oxygen + 2 H2O <=> 3,6,8-Trimethylallantoin + CO2 + Hydrogen peroxide (R07981, EC 1.7.3.3). Catalysed by urate oxidase: A1Q1_03024.
* Acrylic acid <=> Acrylamide. Acrylic acid + Ammonia <=> Acrylamide + H2O (R05551, EC 3.5.1.4). Catalysed by amidase: A1Q1_00768, A1Q1_02247, A1Q1_04028, A1Q1_05226, A1Q1_05305, A1Q1_08277.
* Sulfate <=> Adenylyl sulfate. ADP + Sulfate <=> Orthophosphate + Adenylyl sulfate (R00530, EC 2.7.7.5). Catalysed by sulfate adenylyltransferase (ADP) / ATP adenylyltransferase: A1Q1_08178; sulfate adenylyltransferase (ADP) / adenylylsulfatase: A1Q1_02752.
* 3'-Phosphoadenylyl sulfate <=> Adenylyl sulfate. 3'-Phosphoadenylyl sulfate + H2O <=> Adenylyl sulfate + Orthophosphate (R00508, EC 3.1.3.7). Catalysed by 3'(2'), 5'-bisphosphate nucleotidase: A1Q1_02066.
* O-Succinyl-L-homoserine + Hydrogen sulfide <=> L-Homocysteine + Succinate (R01288, EC 2.5.1.48). Catalysed by cystathionine gamma-synthase: A1Q1_00652.
* Nitric oxide <=> Nitrous oxide. 2 Nitric oxide + NADH + H+ <=> Nitrous oxide + NAD+ + H2O (R02492, EC 1.7.1.14). Catalysed by fungal nitric oxide reductase: A1Q1_03733.
* Nitric oxide <=> Nitrous oxide. 2 Nitric oxide + NADPH + H+ <=> Nitrous oxide + NADP+ + H2O (R09446, EC 1.7.1.14). Catalysed by fungal nitric oxide reductase: A1Q1_03733.
* Nitric oxide <=> Nitrous oxide. Nitric oxide + Azide <=> Nitrous oxide + Nitrogen (R09808, EC 1.7.1.14). Catalysed by fungal nitric oxide reductase: A1Q1_03733.
* Nitric oxide <=> Nitrous oxide. Nitric oxide + Ammonia <=> Nitrous oxide + H2O (R09809, EC 1.7.1.14). Catalysed by fungal nitric oxide reductase: A1Q1_03733.
* Thiosulfate <=> Sulfite. Thiosulfate + Cyanide ion <=> Sulfite + Thiocyanate (R01931, EC 2.8.1.1). Catalysed by thiosulfate/3-mercaptopyruvate sulfurtransferase: A1Q1_01591.
* D-Glucose 1-phosphate <=> UDP-glucose. UTP + D-Glucose 1-phosphate <=> Diphosphate + UDP-glucose (R00289, EC 2.7.7.9). Catalysed by UTP--glucose-1-phosphate uridylyltransferase: A1Q1_07213.
* UDP-glucose <=> UDP-glucuronate. UDP-glucose + H2O + 2 NAD+ <=> UDP-glucuronate + 2 NADH + 2 H+ (R00286, EC 1.1.1.22). Catalysed by UDPglucose 6-dehydrogenase: A1Q1_02671.
* Ethanol <=> Acetaldehyde. Ethanol + NADP+ <=> Acetaldehyde + NADPH + H+ (R00746, EC 1.1.1.2). Catalysed by alcohol dehydrogenase (NADP+): A1Q1_00885, A1Q1_01031, A1Q1_01800, A1Q1_02115, A1Q1_03363.
* Ethanol <=> Acetaldehyde. Ethanol + NAD+ <=> Acetaldehyde + NADH + H+ (R00754, EC 1.1.1.1). Catalysed by S-(hydroxymethyl)glutathione dehydrogenase / alcohol dehydrogenase: A1Q1_00023; alcohol dehydrogenase, propanol-preferring: A1Q1_03150, A1Q1_06331, A1Q1_08232.
* D-Fructose 1-phosphate <=> Glycerone phosphate. D-Fructose 1-phosphate <=> Glycerone phosphate + D-Glyceraldehyde (R02568, EC 4.1.2.13). Catalysed by fructose-bisphosphate aldolase, class II: A1Q1_01007, A1Q1_05058.
* alpha-D-Glucose <=> beta-D-Glucose (R01602, EC 5.1.3.3). Catalysed by aldose 1-epimerase: A1Q1_06306.
* beta-D-Glucose <=> D-Glucono-1,5-lactone. beta-D-Glucose + Oxygen <=> D-Glucono-1,5-lactone + Hydrogen peroxide (R01522, EC 1.1.3.4). Catalysed by glucose oxidase: A1Q1_05452.
* beta-D-Glucose <=> beta-D-Glucose 6-phosphate. ATP + beta-D-Glucose <=> ADP + beta-D-Glucose 6-phosphate (R01600, EC 2.7.1.1). Catalysed by hexokinase: A1Q1_08149, A1Q1_08185.
* alpha-D-Glucose <=> alpha-D-Glucose 6-phosphate. ATP + alpha-D-Glucose <=> ADP + alpha-D-Glucose 6-phosphate (R01786, EC 2.7.1.1). Catalysed by hexokinase: A1Q1_08149, A1Q1_08185.
* D-Glucose 1-phosphate <=> alpha-D-Glucose 6-phosphate (R00959, EC 5.4.2.2). Catalysed by phosphoglucomutase: A1Q1_03359.
* Pyridoxine <=> Pyridoxal. Pyridoxine + NADP+ <=> Pyridoxal + NADPH + H+ (R01708, EC 1.1.1.65). Catalysed by pyridoxine 4-dehydrogenase: A1Q1_07167.
* Pyridoxamine <=> Pyridoxal. Pyridoxamine + H2O + Oxygen <=> Pyridoxal + Ammonia + Hydrogen peroxide (R01710, EC 1.4.3.5). Catalysed by pyridoxamine 5'-phosphate oxidase: A1Q1_05749, A1Q1_06110, A1Q1_08206.
* Pyridoxine <=> Pyridoxal. Pyridoxine + Oxygen <=> Pyridoxal + Hydrogen peroxide (R01711, EC 1.4.3.5). Catalysed by pyridoxamine 5'-phosphate oxidase: A1Q1_05749, A1Q1_06110, A1Q1_08206.
* L-Homoserine <=> O-Phospho-L-homoserine. ATP + L-Homoserine <=> ADP + O-Phospho-L-homoserine (R01771, EC 2.7.1.39). Catalysed by homoserine kinase: A1Q1_01501.
* O-Phospho-L-homoserine <=> L-Threonine. O-Phospho-L-homoserine + H2O <=> L-Threonine + Orthophosphate (R01466, EC 4.2.3.1). Catalysed by threonine synthase: A1Q1_05031.
* L-Threonine <=> Glycine. L-Threonine <=> Glycine + Acetaldehyde (R00751, EC 4.1.2.48). Catalysed by threonine aldolase: A1Q1_00050, A1Q1_05253.
* L-Homoserine <=> L-Aspartate 4-semialdehyde. L-Homoserine + NAD+ <=> L-Aspartate 4-semialdehyde + NADH + H+ (R01773, EC 1.1.1.3). Catalysed by homoserine dehydrogenase: A1Q1_07896.
* L-Homoserine <=> L-Aspartate 4-semialdehyde. L-Homoserine + NADP+ <=> L-Aspartate 4-semialdehyde + NADPH + H+ (R01775, EC 1.1.1.3). Catalysed by homoserine dehydrogenase: A1Q1_07896.
* L-Homoserine <=> O-Succinyl-L-homoserine. Succinyl-CoA + L-Homoserine <=> CoA + O-Succinyl-L-homoserine (R01777, EC 2.3.1.46). Catalysed by homoserine O-acetyltransferase/O-succinyltransferase: A1Q1_00654.
* L-Rhamnofuranose <=> L-Rhamnono-1,4-lactone. L-Rhamnofuranose + NAD+ <=> L-Rhamnono-1,4-lactone + NADH + H+ (R03942, EC 1.1.1.173). Catalysed by L-rhamnose 1-dehydrogenase: A1Q1_01844.
* L-Rhamnonate <=> 2-Dehydro-3-deoxy-L-rhamnonate. L-Rhamnonate <=> 2-Dehydro-3-deoxy-L-rhamnonate + H2O (R03774, EC 4.2.1.90). Catalysed by L-rhamnonate dehydratase: A1Q1_01843.
* Cyclohexanone <=> epsilon-Caprolactone. Cyclohexanone + Oxygen + NADPH + H+ <=> epsilon-Caprolactone + NADP+ + H2O (R02231, EC 1.14.13.22). Catalysed by cyclohexanone monooxygenase: A1Q1_00648.
* 6-Hydroxyhexanoic acid <=> Adipate semialdehyde. 6-Hydroxyhexanoic acid + NADP+ <=> Adipate semialdehyde + NADPH + H+ (R05231, EC 1.1.1.2). Catalysed by alcohol dehydrogenase (NADP+): A1Q1_00885, A1Q1_01031, A1Q1_01800, A1Q1_02115, A1Q1_03363.
* 4-Nitrophenyl phosphate <=> 4-Nitrophenol. 4-Nitrophenyl phosphate + H2O <=> 4-Nitrophenol + Orthophosphate (R03024, EC 3.1.3.41). Catalysed by 4-nitrophenyl phosphatase: A1Q1_05832.
* 2-Hydroxycyclohexan-1-one <=> 1-Oxa-2-oxo-3-hydroxycycloheptane. NADPH + 2-Hydroxycyclohexan-1-one + H+ + Oxygen <=> NADP+ + 1-Oxa-2-oxo-3-hydroxycycloheptane + H2O (R06622, EC 1.14.13.22). Catalysed by cyclohexanone monooxygenase: A1Q1_00648.
* 2-Carboxy-2,5-dihydro-5-oxofuran-2-acetate <=> 2-Oxo-2,3-dihydrofuran-5-acetate. 2-Carboxy-2,5-dihydro-5-oxofuran-2-acetate <=> 2-Oxo-2,3-dihydrofuran-5-acetate + CO2 (R03470, EC 4.1.1.44). Catalysed by 4-carboxymuconolactone decarboxylase: A1Q1_02527.
* D-Allose 6-phosphate <=> D-Allulose 6-phosphate (R09030, EC 5.3.1.6). Catalysed by ribose 5-phosphate isomerase B: A1Q1_01008.
* 3-Hydroxy-3-(4-methylpent-3-en-1-yl)glutaryl-CoA <=> 7-Methyl-3-oxo-6-octenoyl-CoA. 3-Hydroxy-3-(4-methylpent-3-en-1-yl)glutaryl-CoA <=> 7-Methyl-3-oxo-6-octenoyl-CoA + Acetate (R08090, EC 4.1.3.4). Catalysed by hydroxymethylglutaryl-CoA lyase: A1Q1_02699.
* 3-Hydroxy-5-methylhex-4-enoyl-CoA <=> 5-Methyl-3-oxo-4-hexenoyl-CoA. 3-Hydroxy-5-methylhex-4-enoyl-CoA + NAD+ <=> 5-Methyl-3-oxo-4-hexenoyl-CoA + NADH + H+ (R08094, EC 1.1.1.35). Catalysed by 3-hydroxyacyl-CoA dehydrogenase: A1Q1_00338, A1Q1_03023, A1Q1_06701.
* O-Phospho-L-serine <=> 3-Phosphonooxypyruvate. O-Phospho-L-serine + 2-Oxoglutarate <=> 3-Phosphonooxypyruvate + L-Glutamate (R04173, EC 2.6.1.52). Catalysed by phosphoserine aminotransferase: A1Q1_04920.
* Parathion <=> Paraoxon. Parathion + [Reduced NADPH---hemoprotein reductase] + Oxygen <=> Paraoxon + [Oxidized NADPH---hemoprotein reductase] + Sulfur + H2O (R05259, EC 1.14.14.1). Catalysed by cytochrome P450 / NADPH-cytochrome P450 reductase: A1Q1_01108, A1Q1_01630, A1Q1_02462, A1Q1_02993, A1Q1_06328.
* Chloroacetaldehyde <=> Chloroacetic acid. Chloroacetaldehyde + NAD+ + H2O <=> Chloroacetic acid + NADH + H+ (R05286, EC 1.2.1.3). Catalysed by aldehyde dehydrogenase (NAD+): A1Q1_00150, A1Q1_02261, A1Q1_02790, A1Q1_04064, A1Q1_04200, A1Q1_04835, A1Q1_05461.
* Chloroacetic acid <=> Glycolate. Chloroacetic acid + H2O <=> Glycolate + Hydrochloric acid (R05287, EC 3.8.1.2). Catalysed by 2-haloacid dehalogenase: A1Q1_03099.
* trans-3-Chloro-2-propene-1-ol <=> trans-3-Chloroallyl aldehyde. trans-3-Chloro-2-propene-1-ol + NAD+ <=> trans-3-Chloroallyl aldehyde + NADH + H+ (R05233, EC 1.1.1.1). Catalysed by S-(hydroxymethyl)glutathione dehydrogenase / alcohol dehydrogenase: A1Q1_00023; alcohol dehydrogenase, propanol-preferring: A1Q1_03150, A1Q1_06331, A1Q1_08232.
* trans-3-Chloroallyl aldehyde <=> trans-3-Chloroacrylic acid. trans-3-Chloroallyl aldehyde + H2O <=> trans-3-Chloroacrylic acid + 2 H+ (R05237, EC 1.2.1.3). Catalysed by aldehyde dehydrogenase (NAD+): A1Q1_00150, A1Q1_02261, A1Q1_02790, A1Q1_04064, A1Q1_04200, A1Q1_04835, A1Q1_05461.
* cis-3-Chloro-2-propene-1-ol <=> cis-3-Chloroallyl aldehyde. cis-3-Chloro-2-propene-1-ol + NAD+ <=> cis-3-Chloroallyl aldehyde + NADH + H+ (R05234, EC 1.1.1.1). Catalysed by S-(hydroxymethyl)glutathione dehydrogenase / alcohol dehydrogenase: A1Q1_00023; alcohol dehydrogenase, propanol-preferring: A1Q1_03150, A1Q1_06331, A1Q1_08232.
* cis-3-Chloroallyl aldehyde <=> cis-3-Chloroacrylic acid. cis-3-Chloroallyl aldehyde + H2O <=> cis-3-Chloroacrylic acid + 2 H+ (R05238, EC 1.2.1.3). Catalysed by aldehyde dehydrogenase (NAD+): A1Q1_00150, A1Q1_02261, A1Q1_02790, A1Q1_04064, A1Q1_04200, A1Q1_04835, A1Q1_05461.
* 4-Chlorocatechol <=> 3-Chloro-cis,cis-muconate. 4-Chlorocatechol + Oxygen <=> 3-Chloro-cis,cis-muconate (R04258, EC 1.13.11.1). Catalysed by catechol 1,2-dioxygenase: A1Q1_06756.
* 1-Hydroxymethylnaphthalene <=> 1-Naphthaldehyde. 1-Hydroxymethylnaphthalene + NAD+ <=> 1-Naphthaldehyde + NADH + H+ (R06917, EC 1.1.1.1). Catalysed by S-(hydroxymethyl)glutathione dehydrogenase / alcohol dehydrogenase: A1Q1_00023; alcohol dehydrogenase, propanol-preferring: A1Q1_03150, A1Q1_06331, A1Q1_08232.
* (2-Naphthyl)methanol <=> 2-Naphthaldehyde. (2-Naphthyl)methanol + NAD+ <=> 2-Naphthaldehyde + NADH + H+ (R06927, EC 1.1.1.1). Catalysed by S-(hydroxymethyl)glutathione dehydrogenase / alcohol dehydrogenase: A1Q1_00023; alcohol dehydrogenase, propanol-preferring: A1Q1_03150, A1Q1_06331, A1Q1_08232.
* 2-Phenylacetamide <=> Phenylacetic acid. 2-Phenylacetamide + H2O <=> Phenylacetic acid + Ammonia (R02540, EC 3.5.1.4). Catalysed by amidase: A1Q1_00768, A1Q1_02247, A1Q1_04028, A1Q1_05226, A1Q1_05305, A1Q1_08277.
* Benzamide <=> Benzoate. Benzamide + H2O <=> Benzoate + Ammonia (R05590, EC 3.5.1.4). Catalysed by amidase: A1Q1_00768, A1Q1_02247, A1Q1_04028, A1Q1_05226, A1Q1_05305, A1Q1_08277.
* 3-Fluorocatechol <=> 2-Fluoro-cis,cis-muconate. 3-Fluorocatechol + Oxygen <=> 2-Fluoro-cis,cis-muconate (R08114, EC 1.13.11.1). Catalysed by catechol 1,2-dioxygenase: A1Q1_06756.
* 4-Fluorocatechol <=> 3-Fluoro-cis,cis-muconate. 4-Fluorocatechol + Oxygen <=> 3-Fluoro-cis,cis-muconate (R08115, EC 1.13.11.1). Catalysed by catechol 1,2-dioxygenase: A1Q1_06756.
* L-Fuconate <=> 2-Dehydro-3-deoxy-L-fuconate. L-Fuconate <=> 2-Dehydro-3-deoxy-L-fuconate + H2O (R03688, EC 4.2.1.68). Catalysed by L-fuconate dehydratase: A1Q1_05397.
* Tetrachlorocatechol <=> Tetrachloro-cis,cis-muconate. Tetrachlorocatechol + Oxygen <=> Tetrachloro-cis,cis-muconate (R09134, EC 1.13.11.1). Catalysed by catechol 1,2-dioxygenase: A1Q1_06756.
* (R)-Lactate <=> Methylglyoxal. (R)-Lactate <=> Methylglyoxal + H2O (R09796, EC 4.2.1.130). Catalysed by D-lactate dehydratase: A1Q1_00757.
* L-Rhamnose <=> L-Rhamnono-1,4-lactone. L-Rhamnose + NADP+ <=> L-Rhamnono-1,4-lactone + NADPH + H+ (R10788, EC 1.1.1.377, 1.1.1.378). Catalysed by L-rhamnose 1-dehydrogenase: A1Q1_01844.
* L-Rhamnose <=> L-Rhamnono-1,4-lactone. L-Rhamnose + NAD+ <=> L-Rhamnono-1,4-lactone + NADH + H+ (R10995, EC 1.1.1.378). Catalysed by L-rhamnose 1-dehydrogenase: A1Q1_01844.
* Guanidine <=> Carboxyguanidine. ATP + Guanidine + HCO3- <=> ADP + Orthophosphate + Carboxyguanidine (R13626, EC 6.3.4.26). Catalysed by urea/guanidine carboxylase: A1Q1_06949.

[Other genes on the map]
* A1Q1_08106: hypothetical protein [K01796; EC 5.1.99.4]
* A1Q1_08108: hypothetical protein [K01796; EC 5.1.99.4]

Name of this pathway: Microbial metabolism in diverse environments - Trichosporon asahii var. asahii
KEGG pathway tasa01120

[Modules complete in this genome]
* Pentose phosphate pathway (Pentose phosphate cycle) (M00004)
* Pentose phosphate pathway, oxidative phase, glucose-6P => ribulose-5P (M00006)
* Pentose phosphate pathway, non-oxidative phase, fructose-6P => ribose-5P (M00007)
* Assimilatory sulfate reduction, sulfate => H2S (M00176)
